One subsystem of EMBL GEMs Leptotrichia goodfellowii DSM 19756, a genome-scale metabolic model of Leptotrichia goodfellowii DSM 19756: 17 reactions and 4 genes.
The model file names no subsystems; reactions are grouped by the subsystem or pathway that their identifiers have in BiGG, VMH, KEGG or MetaCyc, so a group may be only a fragment of its pathway.

1. Acetyl-CoA acyltransferase (hexadecanoyl-CoA), (r)
   3-Oxooctadecanoyl-CoA + CoA <=> Acetyl-CoA + Palmitoyl-CoA (n-C16:0CoA)  (cytosol)

2. Acetyl-CoA C-acetyltransferase, EC 2.3.1.9
   2 Acetyl-CoA <=> Acetoacetyl-CoA + CoA  (cytosol)

3. Acetyl-CoA C-acyltransferase (tetradecanoyl-CoA) (r), EC 2.3.1.9
   Acetyl-CoA + Tetradecanoyl-CoA (n-C14:0CoA) <=> 3-Oxohexadecanoyl-CoA + CoA  (cytosol)

4. 3-hydroxyacyl-CoA dehydrogenase (3-oxohexadecanoyl-CoA), EC 1.1.1.35
   3-Oxohexadecanoyl-CoA + H+ + NADH <=> (S)-3-Hydroxyhexadecanoyl-CoA + NAD+  (cytosol)

5. 3-hydroxyacyl-CoA dehydratase (3-hydroxyhexadecanoyl-CoA), EC 4.2.1.74
   (S)-3-Hydroxyhexadecanoyl-CoA <=> H2O + Trans-Hexadec-2-enoyl-CoA  (cytosol)

6. 3-cis-2-trans-enoyl-CoA isomerase, EC 5.3.3.8
   Hexadecenoyl-CoA (n-C16:1CoA) <=> Trans-Hexadec-2-enoyl-CoA  (cytosol)

7. Acetyl-CoA carboxylase, EC 6.4.1.2
   Acetyl-CoA + ATP + Bicarbonate => ADP + H+ + Malonyl-CoA + Phosphate  (cytosol)

8. Malonyl-CoA-ACP transacylase, EC 2.3.1.86
   Acyl carrier protein + Malonyl-CoA <=> CoA + Malonyl-[acyl-carrier protein]  (cytosol)

9. Fatty acid biosynthesis (n-C12:0)
   Acetoacetyl-ACP + 14 H+ + 4 Malonyl-[acyl-carrier protein] + 10 NADPH => 4 Acyl carrier protein + 4 CO2 + Dodecanoyl-ACP (n-C12:0ACP) + 5 H2O + 10 NADP+  (cytosol)

10. Acetyl-CoA ACP transacylase, EC 2.3.1.86
   Acyl carrier protein + Acetyl-CoA <=> Acetyl-ACP + CoA  (cytosol)
   Genes: WP_006806547.1 or WP_026737719.1 or WP_026737768.1 or (WP_006806542.1 and WP_026737719.1)

11. Beta-ketoacyl-ACP synthase, EC 2.3.1.86
   Acetyl-ACP + H+ + Malonyl-[acyl-carrier protein] => Acyl carrier protein + Acetoacetyl-ACP + CO2  (cytosol)
   Genes: WP_006806547.1 or WP_026737719.1 or WP_026737768.1 or (WP_006806547.1 and WP_026737768.1)

12. Beta-ketoacyl-ACP synthase (2), EC 2.3.1.180
   Acetyl-CoA + H+ + Malonyl-[acyl-carrier protein] => Acetoacetyl-ACP + CO2 + CoA  (cytosol)
   Genes: WP_006806547.1 or WP_026737719.1 or WP_026737768.1 or (WP_006806547.1 and WP_026737768.1)

13. Malonyl-ACP decarboxylase, EC 4.1.1.87
   H+ + Malonyl-[acyl-carrier protein] => Acetyl-ACP + CO2  (cytosol)
   Genes: WP_006806547.1 or WP_026737719.1 or WP_026737768.1

14. Acyl-CoA dehydrogenase (butanoyl-CoA), EC 1.3.99.3
   Butanoyl-CoA + FAD <=> Crotonoyl-CoA + FADH2  (cytosol)

15. 3-cis-2-trans-enoyl-CoA isomerase, EC 5.3.3.8
   Octadecenoyl-CoA (n-C18:1CoA) <=> Trans-Octadec-2-enoyl-CoA  (cytosol)

16. 3-hydroxyacyl-CoA dehydratase (3-hydroxyoctadecanoyl-CoA), EC 4.2.1.134
   (S)-3-Hydroxyoctadecanoyl-CoA <=> H2O + Trans-Octadec-2-enoyl-CoA  (cytosol)

17. 3-hydroxyacyl-CoA dehydrogenase (3-oxooctadecanoyl-CoA), peroxisomal, EC 1.1.1.35
   3-Oxooctadecanoyl-CoA + H+ + NADH <=> (S)-3-Hydroxyoctadecanoyl-CoA + NAD+  (cytosol)

Subsystem: Membrane Lipid Metabolism